One subsystem of Path2Models BMID000000141572, a genome-scale metabolic model of Parvularcula bermudensis (strain ATCC BAA-594 / HTCC2503 / KCTC 12087): 4 reactions and 2 genes.
The model assigns no subsystems; reactions are grouped by the KEGG pathway of their KEGG reaction, so a group may be only a fragment of its pathway. Arrows are two-way because the pipeline did not curate directions.

- H(+) + NADH(2-) + dioxygen + p-cumate <-> cis-5,6-dihydroxy-4-isopropylcyclohexa-1,3-dienecarboxylate + NAD(+) in the intracellular. R05247 (EC 1.13.11.-, 1.14.12.-), encoded by PB2503_11479.
- H(+) + NADH(2-) + acetyl-CoA(4-) <-> CoA + acetaldehyde + NAD(+) in the intracellular. acetaldehyde:NAD+ oxidoreductase (CoA-acetylating) (EC 1.2.1.10), encoded by MetaCyc_GI0G_140_MONOMER.
- 2-Hydroxy-cis-hex-2,4-dienoate + H2O <-> 4-hydroxy-2-oxohexanoate in the intracellular. R05297 (EC 4.2.1.132, 4.2.1.80), no gene assigned.
- pyruvate + propanal <-> 4-hydroxy-2-oxohexanoate in the intracellular. R05298 (EC 4.1.3.-, 4.1.3.39), no gene assigned.

Genes: PB2503_11479, MetaCyc_GI0G_140_MONOMER

Subsystem: Xylene degradation